MGYG000308428.gff (ParkinsonLab/ChickenGIT_modeling): poly(ribitol phosphate) wall teichoic acid biosynthesis I (B. subtilis)
Organism: an organism or community that the file does not name
8 reactions and 4 genes.

1. ATP phosphohydrolase (protein-secreting) (rxn00062_c0), EC 7.5.2.4, 3.6.3.40
   H2O + ATP → Phosphate + H+ + ADP  (cytosol)
   Genes: MGYG000308428_63_30677_29229 or MGYG000308428_8_53605_52901

2. UDP-N-acetyl-D-glucosamine 2-epimerase (rxn00292_c0), EC 5.1.3.14
   H2O + UDP-N-acetylglucosamine → UDP + N-Acetyl-D-mannosamine  (cytosol)
   Genes: MGYG000308428_6_36329_37435

3. UDP-N-acetyl-D-glucosamine 2-epimerase (rxn00297_c0), EC 5.1.3.14
   UDP-N-acetylglucosamine ⇌ UDP-N-acetyl-D-mannosamine  (cytosol)
   Genes: MGYG000308428_6_36329_37435

4. N-acetyl-D-mannosamine N-acetylmannosaminohydrolase (rxn01953_c0), EC 5.1.3.14
   H2O + UDP-N-acetyl-D-mannosamine → UDP + N-Acetyl-D-mannosamine  (cytosol)
   Genes: MGYG000308428_6_36329_37435

5. Teichoic acid (unsubstituted) export (rxn10194_c0), EC 7.5.2.4, 3.6.3.40
   Prenol-45n teichoic acid + Peptidoglycan polymer (n-1 subunits) ⇌ H+ + Undecaprenylphosphate + glycerol teichoic acid (n=45), linked, unsubstituted  (cytosol)
   Genes: MGYG000308428_8_53605_52901

6. UDP-N-acetyl-D-glucosamine:undecaprenyl-phosphate N-acetyl-D-glucosamine phosphotransferase (rxn08040_c0), EC 2.7.8.33
   UDP-N-acetylglucosamine + Undecaprenylphosphate ⇌ UMP + Undecaprenyl diphospho N-acetyl-glucosamine  (cytosol)
   Genes: MGYG000308428_57_30695_29811

7. Teichoic acid (glucose substituted) export (rxn10195_c0), EC 7.5.2.4, 3.6.3.40
   Peptidoglycan polymer (n-1 subunits) + Prenol-45n teichoic acid-glucose substituted ⇌ H+ + Undecaprenylphosphate + glycerol teichoic acid (n=45), linked, glucose substituted  (cytosol)
   Genes: MGYG000308428_8_53605_52901

8. Teichoic acid (D-alanine substituted) export (rxn10196_c0), EC 7.5.2.4, 3.6.3.40
   Peptidoglycan polymer (n-1 subunits) + Prenol-45n teichoic acid-alanine substituted ⇌ H+ + Undecaprenylphosphate + glycerol teichoic acid (n=45), linked, D-ala substituted  (cytosol)
   Genes: MGYG000308428_8_53605_52901

Genes: MGYG000308428_63_30677_29229, MGYG000308428_8_53605_52901, MGYG000308428_6_36329_37435, MGYG000308428_57_30695_29811